AGORA2 Bacillus atrophaeus 1942: Purine catabolism
Organism: Bacillus atrophaeus 1942
15 reactions and 22 genes.

reaction | equation | compartment | EC | gene rule | PMID
5aizc decarboxylase | 5-amino-1-(5-phospho-D-ribosyl)imidazole-4-carboxylate + proton => 5-amino-1-(5-phospho-D-ribosyl)imidazole + Carbon dioxide | cytosol | 4.1.1.21 | (BATR1942_RS00725 and BATR1942_RS00730) or BATR1942_RS00730 or BATR1942_RS00725 | -
5-Hydroxyisourate amidohydrolase | 5-Hydroxyisourate + Water <=> 5-Hydroxy-2-oxo-4-ureido-2,5-dihydro-1H-imidazole-5-carboxylate + proton | cytosol | - | WP_003329021.1 or BATR1942_RS05345 | -
allantoinase | Allantoin + Water => allantoate + proton | cytosol | 3.5.2.5 | BATR1942_RS13475 or WP_013390647.1 | -
Allantoate amidinohydrolase | allantoate + Water <=> (-)-Ureidoglycolate + Urea | cytosol | 3.5.3.4 | WP_003326242.1 | -
5-Nucleotidase (IMP) | Water + IMP => Inosine + hydrogenphosphate | cytosol | 3.1.3.5, 3.1.3.99 | BATR1942_RS01420 or BATR1942_RS02155 | -
Purine-Nucleoside Phosphorylase (Inosine) | Inosine + hydrogenphosphate <=> Hypoxanthine + alpha-D-Ribose 1-phosphate | cytosol | 2.4.2.1, 2.4.2.15 | (BATR1942_RS18810 or BATR1942_RS09485 or BATR1942_RS08050) or (WP_003325759.1 or WP_003325570.1) or WP_003325260.1 | -
Purine-Nucleoside Phosphorylase (Deoxyinosine) | Deoxyinosine + hydrogenphosphate <=> 2-Deoxy-D-ribose 1-phosphate + Hypoxanthine | cytosol | 2.4.2.1, 2.4.2.4 | (BATR1942_RS09485 or BATR1942_RS08050 or BATR1942_RS18810) or (WP_003325570.1 or WP_003325759.1) | -
Purine-Nucleoside Phosphorylase (Deoxyadenosine) | 2-deoxyadenosine + hydrogenphosphate <=> 2-Deoxy-D-ribose 1-phosphate + Adenine | cytosol | 2.4.2.1 | (BATR1942_RS09485 or BATR1942_RS08050 or BATR1942_RS18810) or (WP_003325570.1 or WP_003325759.1) | -
Purine-Nucleoside Phosphorylase (Deoxyguanosine) | Deoxyguanosine + hydrogenphosphate <=> 2-Deoxy-D-ribose 1-phosphate + Guanine | cytosol | 2.4.2.1, 2.4.2.4 | (BATR1942_RS18810 or BATR1942_RS08050 or BATR1942_RS09485) or (WP_003325570.1 or WP_003325759.1) | -
Guanine Deaminase | Guanine + Water + proton => Ammonium + Xanthine | cytosol | 3.5.4.3 | BATR1942_RS04160 | -
xanthine phosphoribosyltransferase | 5-Phospho-alpha-D-ribose 1-diphosphate + Xanthine => Diphosphate + Xanthosine 5-phosphate | cytosol | 2.4.2.22, 2.4.2.8 | BATR1942_RS18225 or (BATR1942_RS08390 or WP_003325677.1) | -
Xanthine:NAD+ Oxidoreductase | Water + Nicotinamide adenine dinucleotide + Xanthine => proton + Nicotinamide adenine dinucleotide - reduced + Urate | cytosol | 1.17.1.4 | BATR1942_RS13555 and unknown genes | -
Urate-3-ribonucleoside:orthophosphate D-ribosyltransferase | hydrogenphosphate + Urate-3-ribonucleoside <=> alpha-D-Ribose 1-phosphate + Urate | cytosol | - | WP_003326239.1 or BATR1942_RS16980 | -
Purine nucleoside:orthophosphate ribosyltransferase | Nebularine + hydrogenphosphate <=> Purine + alpha-D-Ribose 1-phosphate | cytosol | - | WP_003325759.1 or WP_003325570.1 | -
Purine-Nucleoside Phosphorylase (Guanosine) | Guanosine + hydrogenphosphate <=> Guanine + alpha-D-Ribose 1-phosphate | cytosol | 2.4.2.1, 2.4.2.15 | (BATR1942_RS09485 or BATR1942_RS08050 or BATR1942_RS18810) or (WP_003325759.1 or WP_003325570.1) or WP_003325260.1 | -

Genes: BATR1942_RS00725, BATR1942_RS00730, WP_003329021.1, BATR1942_RS05345, WP_003326242.1, BATR1942_RS13475, WP_013390647.1, BATR1942_RS04160, BATR1942_RS01420, BATR1942_RS02155, WP_003325759.1, WP_003325570.1, BATR1942_RS09485, BATR1942_RS08050, BATR1942_RS18810, WP_003325260.1, WP_003326239.1, BATR1942_RS16980, BATR1942_RS18225, BATR1942_RS08390, WP_003325677.1, BATR1942_RS13555